Lactobacillus salivarius strain NCIMB8816 (Tjmoutinho/Lactobacillus): alpha-Linolenic acid metabolism
Organism: Ligilactobacillus salivarius
3 reactions and 1 gene.
The model file names no subsystems; reactions are grouped by the subsystem or pathway that their identifiers have in BiGG, VMH, KEGG or MetaCyc, so a group may be only a fragment of its pathway.

- NAD + 3-Hydroxy-OPC8-CoA ⇌ NADH + H+ + 3-Oxo-OPC8-CoA in the cytosol. rxn07680 (EC 1.1.1.211, 1.1.1.35), encoded by 1624__SBML_DOT/SBML_DOT__peg_._987.
- NAD + 3-Hydroxy-OPC4-CoA ⇌ NADH + H+ + 3-Oxo-OPC4-CoA in the cytosol. rxn07688 (EC 1.1.1.211, 1.1.1.35), encoded by 1624__SBML_DOT/SBML_DOT__peg_._987.
- NAD + 3-Hydroxy-OPC6-CoA ⇌ NADH + H+ + 3-Oxo-OPC6-CoA in the cytosol. rxn07684 (EC 1.1.1.211, 1.1.1.35), encoded by 1624__SBML_DOT/SBML_DOT__peg_._987.